BAI-PWY in an organism or community that the file does not name
Subsystem of SRR22360839_bin.14 (ParkinsonLab/Chicken_microbiome), a genome-scale metabolic model of an organism or community that the file does not name. It holds 8 reactions and 2 genes.

reaction | equation | compartment | EC | gene rule | PMID
3alpha-Hydroxy-5beta-cholanate:NAD+ oxidoreductase | NAD + Lithocholate <-> H+ + NADH + 3-Oxo-5beta-cholanate | cytosol | 1.1.1.52 | k141_19139_2335_761 | -
BAI3OXO-OXRED-RXN | NAD + 3-dehydrocholoyl-CoA -> H+ + NADH + 3-dehydro-delta4-choloyl-CoA | cytosol | 1.3.1.115 | k141_28609_850_2622 | -
3,7,12-trioxo-5beta-cholanate dehydrogenase | NAD + Cholate <-> H+ + NADH + (5beta,7alpha,12alpha)-7,12-dihydroxy-3-oxocholan-24-oate | cytosol | 1.1.1.52 | k141_19139_2335_761 | -
3-dehydro-bile acid Δ4,6-reductase | H+ + NADH + 12alpha-Hydroxy-3-oxochola-4,6-dienoate -> NAD + 12-alpha-hydroxy-3 oxochol-4-enoate | cytosol | 1.3.1.116 | k141_28609_850_2622 | -
3-oxocholoyl-CoA 4-desaturase | NAD + 3-dehydrochenodeoxycholoyl-CoA <-> H+ + NADH + 7alpha-hydroxy-3-oxochol-4-en-24-oyl-CoA | cytosol | 1.3.1.115 | k141_28609_850_2622 | -
3alpha-hydroxycholanate dehydrogenase (NAD+) utilizing DCA | NAD + Deoxycholate <-> H+ + NADH + (5beta,12alpha)-12-hydroxy-3-oxocholan-24-oate | cytosol | 1.1.1.52 | k141_19139_2335_761 | -
3-alpha hydroxysteroid dehydrogenase, NAD+ dependent | NAD [cytosol] + Cholate [extracellular space] <-> H+ [cytosol] + NADH [cytosol] + (5beta,7alpha,12alpha)-7,12-dihydroxy-3-oxocholan-24-oate [extracellular space] | several | 1.1.1.52 | k141_19139_2335_761 | -
3-dehydro-bile acid Δ4,6-reductase | H+ + NADH + 3-oxochol-4,6-dienoate-c0 -> NAD + 3-oxochol-4-en-24-oate-c0 | cytosol | 1.3.1.116 | k141_28609_850_2622 | -

Genes: k141_19139_2335_761, k141_28609_850_2622